Fatty Acid Degradation in Thermobifida fusca YX
Subsystem of KBase model GCF_000012405.1, a genome-scale metabolic model of Thermobifida fusca YX. It holds 5 reactions and 16 genes.
The model file names no subsystems; reactions are grouped by the subsystem or pathway that their identifiers have in BiGG, VMH, KEGG or MetaCyc, so a group may be only a fragment of its pathway.

reaction | equation | compartment | EC | gene rule | PMID
(S)-3-Hydroxybutanoyl-CoA:NAD+ oxidoreductase | NAD + (S)-3-Hydroxybutyryl-CoA ⇌ NADH + H+ + Acetoacetyl-CoA | cytosol | 1.1.1.211, 1.1.1.35 | TFU_RS11920 and TFU_RS09385 | -
Acetyl-CoA:acetyl-CoA C-acetyltransferase | 2 Acetyl-CoA ⇌ CoA + Acetoacetyl-CoA | cytosol | 2.3.1.9 | (TFU_RS02175 and TFU_RS01260 and TFU_RS09380 and TFU_RS07525 and TFU_RS06370 and TFU_RS11895) or (TFU_RS04360 and TFU_RS01260 and TFU_RS07525 and TFU_RS11895 and TFU_RS06370 and TFU_RS02175) | -
(S)-3-Hydroxybutanoyl-CoA 3-epimerase | (S)-3-Hydroxybutyryl-CoA ⇌ (R)-3-Hydroxybutanoyl-CoA | cytosol | 5.1.2.3 | TFU_RS09385 | -
(S)-3-Hydroxybutanoyl-CoA hydro-lyase | (S)-3-Hydroxybutyryl-CoA ⇌ H2O + Crotonyl-CoA | cytosol | 4.2.1.-, 4.2.1.17, 4.2.1.55 | TFU_RS06275 and TFU_RS09385 and TFU_RS02945 and TFU_RS06380 and TFU_RS07645 and TFU_RS02500 and TFU_RS00325 | -
Butanoyl-CoA:oxygen 2-oxidoreductase | Crotonyl-CoA + FADH2 → FAD + H+ + Butyryl-CoA | cytosol | 1.3.3.6, 1.3.8.1, 1.3.99.- | TFU_RS04715 | -

Genes: TFU_RS11920, TFU_RS09385, TFU_RS02175, TFU_RS01260, TFU_RS09380, TFU_RS07525, TFU_RS06370, TFU_RS11895, TFU_RS04360, TFU_RS04715, TFU_RS06275, TFU_RS02945, TFU_RS06380, TFU_RS07645, TFU_RS02500, TFU_RS00325